Gut microbiome atlas model msp_0950c: Pentose phosphate pathway
Organism: Sanguibacteroides justesenii == Gabonibacter massiliensis (metagenomic species pangenome msp_0950c)
9 reactions.
The model file names no subsystems; reactions are grouped by the subsystem or pathway that their identifiers have in BiGG, VMH, KEGG or MetaCyc, so a group may be only a fragment of its pathway.

1. ATP:D-ribose 5-phosphotransferase (rxn00772), EC 2.7.1.15
   ATP + D-Ribose -> ADP + ribose-5-phosphate  (cytosol)

2. ATP:D-ribose-5-phosphate pyrophosphotransferase (rxn00770), EC 2.7.6.1
   ATP + ribose-5-phosphate -> AMP + PRPP  (cytosol)

3. D-Ribose-5-phosphate ketol-isomerase (rxn00777), EC 5.3.1.6
   ribose-5-phosphate <-> D-Ribulose5-phosphate  (cytosol)

4. 6-Phospho-D-gluconate:NADP+ 2-oxidoreductase (decarboxylating) (rxn01115), EC 1.1.1.44
   NADP + 6-Phospho-D-gluconate <-> NADPH + CO2 + D-Ribulose5-phosphate  (cytosol)

5. D-Ribose 1,5-phosphomutase (rxn00778), EC 5.4.2.2, 5.4.2.7
   Ribose 1-phosphate <-> ribose-5-phosphate  (cytosol)

6. 2-Deoxy-D-ribose-5-phosphate acetaldehyde-lyase (rxn00784), EC 4.1.2.4
   deoxyribose-5-phosphate <-> Acetaldehyde + Glyceraldehyde3-phosphate  (cytosol)

7. Sedoheptulose-7-phosphate:D-glyceraldehyde-3-phosphate (rxn01333), EC 2.2.1.2
   Glyceraldehyde3-phosphate + Sedoheptulose7-phosphate <-> D-fructose-6-phosphate + D-Erythrose4-phosphate  (cytosol)

8. beta-D-Glucose-6-phosphate:NADP+ 1-oxoreductase (rxn01975), EC 1.1.1.49
   NADP + beta-D-Glucose 6-phosphate <-> NADPH + H+ + 6-phospho-D-glucono-1-5-lactone  (cytosol)

9. Deoxyribokinase (rxn01987), EC 2.7.1.15
   ADP + deoxyribose-5-phosphate <-> ATP + Thyminose  (cytosol)